Arginine biosynthesis - Halomonas sp. M1
KEGG pathway hamz00220
Organism: Halomonas sp. M1 (Prokaryotes > Bacteria > other Gammaproteobacteria > Halomonas)
Genes are placed on KEGG's reference pathway by orthology. The organism may not use every step.
Only part of this genome's gene assignments is listed here.
Class: Metabolism > Amino acid metabolism

Ornithine biosynthesis, glutamate => ornithine (module M00028, complete in this genome)
1) L-Glutamate => N-Acetyl-L-glutamate. Acetyl-CoA + L-Glutamate <=> CoA + N-Acetyl-L-glutamate (R00259, EC 2.3.1.1). Catalysed by amino-acid N-acetyltransferase: argA (P8S55_15125).
2) N-Acetyl-L-glutamate => N-Acetyl-L-glutamate 5-phosphate. ATP + N-Acetyl-L-glutamate <=> ADP + N-Acetyl-L-glutamate 5-phosphate (R02649, EC 2.7.2.8). Catalysed by acetylglutamate kinase: argB (P8S55_13860).
3) N-Acetyl-L-glutamate 5-phosphate => N-Acetyl-L-glutamate 5-semialdehyde. N-Acetyl-L-glutamate 5-semialdehyde + Orthophosphate + NADP+ <=> N-Acetyl-L-glutamate 5-phosphate + NADPH + H+ (R03443, EC 1.2.1.38). Catalysed by N-acetyl-gamma-glutamyl-phosphate reductase: argC (P8S55_11250).
4) N-Acetyl-L-glutamate 5-semialdehyde => N-Acetylornithine. Reaction R02283.
5) N-Acetylornithine => L-Ornithine. N-Acetylornithine + H2O <=> Acetate + L-Ornithine (R00669, EC 3.5.1.16). Catalysed by acetylornithine deacetylase: argE (P8S55_12655).

Ornithine-ammonia cycle (module M00978, partly present)
1) Ammonia => L-Glutamine. ATP + L-Glutamate + Ammonia <=> ADP + Orthophosphate + L-Glutamine (R00253, EC 6.3.1.2). Catalysed by glutamine synthetase: glnA (P8S55_12555).
2) L-Glutamine => Carbamoyl phosphate. 2 ATP + L-Glutamine + HCO3- + H2O <=> 2 ADP + Orthophosphate + L-Glutamate + Carbamoyl phosphate (R00575, EC 6.3.5.5). Catalysed by carbamoyl-phosphate synthase small subunit: carA (P8S55_12990).
3) Carbamoyl phosphate => L-Citrulline. Carbamoyl phosphate + L-Ornithine <=> Orthophosphate + L-Citrulline (R01398, EC 2.1.3.3). Catalysed by ornithine carbamoyltransferase: argF (P8S55_16965).
4) L-Citrulline => N-(L-Arginino)succinate. Reaction R01954.
5) N-(L-Arginino)succinate => L-Arginine. N-(L-Arginino)succinate <=> Fumarate + L-Arginine (R01086, EC 4.3.2.1). Catalysed by argininosuccinate lyase: argH (P8S55_10640).
6) L-Arginine => CO2 + Ammonia. Reaction R13308.

Further reactions
* N-Acetyl-L-citrulline => L-Citrulline. N-Acetyl-L-citrulline + H2O <=> Acetate + L-Citrulline (R09107, EC 3.5.1.16). Catalysed by acetylornithine deacetylase: argE.
* L-Glutamine => Ammonia. L-Glutamine + H2O <=> L-Glutamate + Ammonia (R00256, EC 3.5.1.2, 6.3.5.5). Catalysed by glutaminase: P8S55_00615; carbamoyl-phosphate synthase small subunit: carA.
* Urea-1-carboxylate => CO2. Urea-1-carboxylate + H2O <=> 2 CO2 + 2 Ammonia (R00005, EC 3.5.1.54). Catalysed by allophanate hydrolase: atzF (P8S55_04415).
* Urea => Ammonia + HCO3-. Urea + 2 H2O <=> HCO3- + 2 Ammonia (R13420, EC 3.5.1.5). Catalysed by urease subunit alpha: ureC (P8S55_10150).

Modules complete in this genome
* Ornithine biosynthesis, glutamate => ornithine (M00028)
